Alternate Carbon Metabolism in an organism or community that the file does not name
Subsystem of iECDH1ME8569_1439 (pascalaldo/bigg_models_data), a genome-scale metabolic model of an organism or community that the file does not name. It holds 198 reactions and 183 genes.
The model file names no subsystems; reactions are grouped by the subsystem or pathway that their identifiers have in BiGG, VMH, KEGG or MetaCyc, so a group may be only a fragment of its pathway.

- 3-hydroxycinnamic acid + H+ + NADH + O2 → 2,3-dihydroxicinnamic acid + H2O + NAD+ in the cytosol. 3-hydroxycinnamate hydroxylase (EC 1.14.13.127), encoded by ECDH1ME8569_0334.
- 2,3-dihydroxicinnamic acid + O2 → H+ + 2-hydroxy-6-ketononatrienedioate in the cytosol. 2,3-dihydroxycinnamate 1,2-dioxygenase (EC 1.13.11.16), encoded by ECDH1ME8569_0335.
- H2O + 2-hydroxy-6-ketononatrienedioate → Fumarate + H+ + 2-Oxopent-4-enoate in the cytosol. 2-hydroxy-6-ketononotrienedioate hydrolase (EC 3.7.1.14), encoded by ECDH1ME8569_0336.
- H2O + 2-Oxopent-4-enoate → 4-Hydroxy-2-oxopentanoate in the cytosol. 2-oxopent-4-enoate hydratase (EC 4.2.1.80), encoded by ECDH1ME8569_0337.
- 4-Hydroxy-2-oxopentanoate → Acetaldehyde + Pyruvate in the cytosol. 4-hydroxy-2-oxopentanoate aldolase (EC 4.1.2, 4.1.2.n4, 4.1.3.39), encoded by ECDH1ME8569_0339.
- Acetaldehyde + H2O + NAD+ → Acetate + 2 H+ + NADH in the cytosol. aldehyde dehydrogenase (acetaldehyde, NAD) (EC 1.2.1.3, 1.2.1.5), encoded by ECDH1ME8569_1242.
- Acetaldehyde + H2O + NADP+ → Acetate + 2 H+ + NADPH in the cytosol. aldehyde dehydrogenase (acetaldehyde, NADP) (EC 1.2.1.-, 1.2.1.4, 1.2.1.5), encoded by ECDH1ME8569_3470.
- 2-Dehydro-3-deoxy-D-galactonate 6-phosphate ⇌ Glyceraldehyde 3-phosphate + Pyruvate in the cytosol. 2-dehydro-3-deoxy-6-phosphogalactonate aldolase (EC 4.1.2.21, 4.1.2.55), encoded by ECDH1ME8569_3580.
- D-Tagatose 1,6-biphosphate ⇌ Dihydroxyacetone phosphate + Glyceraldehyde 3-phosphate in the cytosol. Tagatose-bisphosphate aldolase (EC 4.1.2.40), encoded by (ECDH1ME8569_3023 and ECDH1ME8569_3028) or (ECDH1ME8569_2029 and ECDH1ME8569_2030).
- L-Fuculose 1-phosphate ⇌ Dihydroxyacetone phosphate + L-Lactaldehyde in the cytosol. L-fuculose 1-phosphate aldolase (EC 4.1.2.17), encoded by ECDH1ME8569_2648 or ECDH1ME8569_2710.
- Glycerol 3-phosphate + NADP+ ⇌ Dihydroxyacetone phosphate + H+ + NADPH in the cytosol. glycerol-3-phosphate dehydrogenase (NADP) (EC 1.1.1.94), encoded by ECDH1ME8569_3493.
- L-Rhamnulose 1-phosphate ⇌ Dihydroxyacetone phosphate + L-Lactaldehyde in the cytosol. Rhamnulose-1-phosphate aldolase (EC 4.1.2.19), encoded by ECDH1ME8569_3772.
- H2O + L-Lactaldehyde + NAD+ → 2 H+ + L-Lactate + NADH in the cytosol. lactaldehyde dehydrogenase (EC 1.2.1.22), encoded by ECDH1ME8569_1358.
- H+ + L-Lactaldehyde + NADH ⇌ (S)-Propane-1,2-diol + NAD+ in the cytosol. lacaldehyde reductase (S-propane-1,2-diol forming) (EC 1.1.1.77), encoded by ECDH1ME8569_2709.
- methylisocitrate ⇌ Pyruvate + Succinate in the cytosol. methylisocitrate lyase (EC 4.1.3.30), encoded by ECDH1ME8569_0319.
- Propanoyl-CoA + Succinate → Propionate (n-C3:0) + Succinyl-CoA in the cytosol. Propanoyl-CoA: succinate CoA-transferase (EC 2.8.3.1), encoded by ECDH1ME8569_2821.
- ATP + CoA + Propionate (n-C3:0) → ADP + Phosphate + Propanoyl-CoA in the cytosol. acetate-CoA ligase (ADP-forming) (EC 6.2.1.13), encoded by ECDH1ME8569_3927.
- H2O + Oxaloacetate + Propanoyl-CoA → 2-Methylcitrate + CoA + H+ in the cytosol. 2-methylcitrate synthase (EC 2.3.3.5), encoded by ECDH1ME8569_0320.
- 2-Methylcitrate → cis-2-Methylaconitate + H2O in the cytosol. 2-methylcitrate dehydratase (EC 4.2.1.79), encoded by ECDH1ME8569_0321.
- cis-2-Methylaconitate + H2O ⇌ methylisocitrate in the cytosol. 2-methylisocitrate dehydratase (EC 4.2.1.99), encoded by ECDH1ME8569_0112.
- Phosphate + Propanoyl-CoA → CoA + Propanoyl phosphate in the cytosol. Phosphate acetyltransferase (EC 2.3.1.222, 2.3.1.8), encoded by ECDH1ME8569_2234.
- ADP + Propanoyl phosphate ⇌ ATP + Propionate (n-C3:0) in the cytosol. Propionate kinase (EC 2.7.2.15), encoded by ECDH1ME8569_3008.
- Succinyl-CoA → (S)-Methylmalonyl-CoA in the cytosol. Methylmalonyl-CoA mutase, encoded by ECDH1ME8569_2818.
- H+ + (S)-Methylmalonyl-CoA → CO2 + Propanoyl-CoA in the cytosol. Methylmalonyl-CoA decarboxylase (EC 4.1.1.41, 4.1.1.9), encoded by ECDH1ME8569_2820.
- Succinyl-CoA → R Methylmalonyl CoA in the cytosol. Methylmalonyl CoA mutase (EC 5.4.99.2), encoded by EcDH1_0776.
- 3-(3-hydroxy-phenyl)propionate + H+ + NADH + O2 → 3-(2,3-Dihydroxyphenyl)propanoate + H2O + NAD+ in the cytosol. 3-(3-hydroxy-phenyl)propionate hydroxylase (EC 1.14.13.127), encoded by ECDH1ME8569_0334.
- 3-(2,3-Dihydroxyphenyl)propanoate + O2 → H+ + 2-Hydroxy-6-oxonona-2,4-diene-1,9-dioate in the cytosol. 2,3-dihydroxypheylpropionate 1,2-dioxygenase (EC 1.13.11.16), encoded by ECDH1ME8569_0335.
- H2O + 2-Hydroxy-6-oxonona-2,4-diene-1,9-dioate → H+ + 2-Oxopent-4-enoate + Succinate in the cytosol. 2-hydroxy-6-ketonona-2,4-dienedioic acid hydrolase (EC 3.7.1.14), encoded by ECDH1ME8569_0336.
- D-Ribulose 5-phosphate ⇌ D-Arabinose 5-phosphate in the cytosol. arabinose-5-phosphate isomerase (EC 5.3.1.13), encoded by ECDH1ME8569_3086 or ECDH1ME8569_2618.
- 1,4-alpha-D-glucan → Maltohexaose in the cytosol. alpha-amylase, encoded by ECDH1ME8569_1867.
- Maltose + Maltohexaose → D-Glucose + Maltoheptaose in the cytosol. Amylomaltase (maltohexaose) (EC 2.4.1.25), encoded by ECDH1ME8569_3295.
- Acetyl-CoA + D-Glucose ⇌ 6-Acetyl-D-glucose + CoA in the cytosol. D-glucose O-acetyltransferase (EC 2.3.1.79), encoded by ECDH1ME8569_0443.
- D-Glucose ⇌ D-Fructose in the cytosol. xylose isomerase (EC 5.3.1.5), encoded by ECDH1ME8569_3446.
- ATP + D-Fructose → ADP + D-Fructose 6-phosphate + H+ in the cytosol. hexokinase (D-fructose:ATP) (EC 2.7.1.1, 2.7.1.4), encoded by ECDH1ME8569_0380.
- Allulose 6-phosphate ⇌ D-Fructose 6-phosphate in the cytosol. Allulose 6-phosphate epimerase (EC 5.1.3, 5.1.3.-), encoded by ECDH1ME8569_3944.
- D-Fructose 6-phosphate + H2O → D-Fructose + Phosphate in the cytosol. D-fructose 6-phosphate phosphatase, encoded by ECDH1ME8569_0775.
- D-Mannitol 1-phosphate + NAD+ ⇌ D-Fructose 6-phosphate + H+ + NADH in the cytosol. mannitol-1-phosphate 5-dehydrogenase (EC 1.1.1.17), encoded by ECDH1ME8569_3484.
- D-Mannose 6-phosphate ⇌ D-Fructose 6-phosphate in the cytosol. mannose-6-phosphate isomerase (EC 5.3.1.8), encoded by ECDH1ME8569_1556.
- NAD+ + D-Sorbitol 6-phosphate ⇌ D-Fructose 6-phosphate + H+ + NADH in the cytosol. sorbitol-6-phosphate dehydrogenase (EC 1.1.1.140), encoded by ECDH1ME8569_2615.
- H2O + Maltoheptaose → D-Glucose + Maltohexaose in the cytosol. Maltodextrin glucosidase (maltoheptaose) (EC 3.2.1.20), encoded by ECDH1ME8569_0388.
- H2O + Maltohexaose → D-Glucose + Maltopentaose in the cytosol. Maltodextrin glucosidase (maltohexaose) (EC 3.2.1.20), encoded by ECDH1ME8569_0388.
- Maltose + Maltopentaose → D-Glucose + Maltohexaose in the cytosol. Amylomaltase (maltopentaose) (EC 2.4.1.25), encoded by ECDH1ME8569_3295.
- Maltohexaose + Phosphate ⇌ D-Glucose 1-phosphate + Maltopentaose in the cytosol. Maltodextrin phosphorylase (maltohexaose) (EC 2.4.1.1), encoded by ECDH1ME8569_3296.
- Maltopentaose + Phosphate ⇌ D-Glucose 1-phosphate + Maltotetraose in the cytosol. Maltodextrin phosphorylase (maltopentaose) (EC 2.4.1.1), encoded by ECDH1ME8569_3296.
- Maltoheptaose + Phosphate ⇌ D-Glucose 1-phosphate + Maltohexaose in the cytosol. Maltodextrin phosphorylase (maltoheptaose) (EC 2.4.1.1), encoded by ECDH1ME8569_3296.
- D-Glucose 1-phosphate ⇌ D-Glucose 6-phosphate in the cytosol. phosphoglucomutase (EC 5.4.2.2, 5.4.2.5, 5.4.2.8), encoded by ECDH1ME8569_2605 or ECDH1ME8569_0646.
- fructoselysine Phosphate + H2O ⇌ D-Glucose 6-phosphate + L-Lysine in the cytosol. Fructoselysine phosphate deglycase, encoded by ECDH1ME8569_3251.
- D-Glucose 6-phosphate + UDPglucose → H+ + alpha,alpha'-Trehalose 6-phosphate + UDP in the cytosol. alpha,alpha-trehalose-phosphate synthase (UDP-forming) (EC 2.4.1.15), encoded by ECDH1ME8569_1840.
- H2O + alpha,alpha'-Trehalose 6-phosphate → D-Glucose 6-phosphate + D-Glucose in the cytosol. trehalose-6-phosphate hydrolase (EC 3.2.1.122, 3.2.1.93), encoded by ECDH1ME8569_4095.
- H2O + alpha,alpha'-Trehalose 6-phosphate → Phosphate + Trehalose in the cytosol. trehalose-phosphatase (EC 3.1.3.12), encoded by ECDH1ME8569_1841.
- H2O + Trehalose → 2 D-Glucose in the cytosol. alpha,alpha-trehalase (EC 3.2.1.28), encoded by ECDH1ME8569_3398.
- alpha-D-Galactose 1-phosphate + UDPglucose ⇌ D-Glucose 1-phosphate + UDPgalactose in the cytosol. UDPglucose--hexose-1-phosphate uridylyltransferase (EC 2.7.7.12), encoded by ECDH1ME8569_0711.
- UDPglucose ⇌ UDPgalactose in the cytosol. UDPglucose 4-epimerase (EC 5.1.3.2), encoded by ECDH1ME8569_0712.
- Maltose + Maltotetraose → D-Glucose + Maltopentaose in the cytosol. Amylomaltase (maltotetraose) (EC 2.4.1.25), encoded by ECDH1ME8569_3295.
- H2O + Maltopentaose → D-Glucose + Maltotetraose in the cytosol. Maltodextrin glucosidase (maltopentaose) (EC 3.2.1.20, 3.2.1.74), encoded by ECDH1ME8569_0388.
- H2O + Maltotetraose → D-Glucose + Maltotriose in the cytosol. Maltodextrin glucosidase (maltotetraose), encoded by ECDH1ME8569_0388.
- Maltose + Maltotriose → D-Glucose + Maltotetraose in the cytosol. Amylomaltase (maltotriose) (EC 2.4.1.25), encoded by ECDH1ME8569_3295.
- H2O + Maltotriose → D-Glucose + Maltose in the cytosol. Maltodextrin glucosidase (maltotriose) (EC 3.2.1.20), encoded by ECDH1ME8569_0388.
- Acetyl-CoA + Maltose ⇌ Acetyl-maltose + CoA in the cytosol. maltose O-acetyltransferase (EC 2.3.1.79), encoded by ECDH1ME8569_0443.
- 1,4-alpha-D-glucan → Maltohexaose in the periplasm. alpha-amylase (periplasm), encoded by ECDH1ME8569_3452.
- Arbutin 6-phosphate + H2O → D-Glucose 6-phosphate + Hydroquinone in the cytosol. Arbutin 6-phosphate glucohydrolase (EC 3.2.1.86), encoded by ECDH1ME8569_2803.
- N-acetylmuramate 6-phosphate + H2O → N-Acetyl-D-glucosamine 6-phosphate + D-Lactate in the cytosol. N-acetylmuramate 6-phosphate hydrolase (EC 4.2.1.126), encoded by ECDH1ME8569_2362.
- N-Acetyl-D-glucosamine 6-phosphate + H2O → Acetate + D-Glucosamine 6-phosphate in the cytosol. N-acetylglucosamine-6-phosphate deacetylase (EC 3.5.1.25), encoded by ECDH1ME8569_0635.
- D-Glucosamine 6-phosphate + H2O → D-Fructose 6-phosphate + Ammonium in the cytosol. glucosamine-6-phosphate deaminase (EC 3.5.99.6), encoded by ECDH1ME8569_0636.
- N-Acetyl-D-mannosamine 6-phosphate ⇌ N-Acetyl-D-glucosamine 6-phosphate in the cytosol. N-acetylmannosamine 6-phosphate epimerase (EC 5.1.3.9), encoded by ECDH1ME8569_3111.
- N-Acetylneuraminate → N-Acetyl-D-mannosamine + Pyruvate in the cytosol. N-Acetylneuraminate lyase (EC 4.1.3.3), encoded by ECDH1ME8569_3113.
- N-Acetyl-D-mannosamine + ATP → N-Acetyl-D-mannosamine 6-phosphate + ADP + H+ in the cytosol. N-acetyl-D-mannosamine kinase (EC 2.7.1.60), encoded by ECDH1ME8569_3110.
- Adenosine + H2O → Adenine + D-Ribose in the cytosol. adenosine hydrolase (EC 3.2.2.1, 3.2.2.7, 3.2.2.8), encoded by ECDH1ME8569_0027.
- ATP + D-Ribose → ADP + H+ + alpha-D-Ribose 5-phosphate in the cytosol. ribokinase (EC 2.7.1.15), encoded by ECDH1ME8569_3640.
- alpha-D-Ribose 1-phosphate ⇌ alpha-D-Ribose 5-phosphate in the cytosol. phosphopentomutase (EC 5.4.2, 5.4.2.2, 5.4.2.7), encoded by ECDH1ME8569_3259 or ECDH1ME8569_4239.
- H2O + alpha-D-Ribose 5-phosphate → Phosphate + D-Ribose in the cytosol. ribose 5-phosphate phosphatase, encoded by ECDH1ME8569_0775.
- D-Glyceraldehyde + H+ + NADH ⇌ Glycerol + NAD+ in the cytosol. alcohol dehydrogenase (glycerol) (EC 1.1.1.21, 1.1.1.72), encoded by ECDH1ME8569_0343.
- Glycerol + NAD+ → Dihydroxyacetone + H+ + NADH in the cytosol. Glycerol dehydrogenase (EC 1.1.1.6), encoded by ECDH1ME8569_3814.
- Dihydroxyacetone + Phosphoenolpyruvate → Dihydroxyacetone phosphate + Pyruvate in the cytosol. Dihydroxyacetone phosphotransferase (EC 2.7.1.121), encoded by ECDH1ME8569_1139 and ECDH1ME8569_1138 and ECDH1ME8569_1137 and ECDH1ME8569_2349 and ECDH1ME8569_2350.
- ATP + Glycerol → ADP + Glycerol 3-phosphate + H+ in the cytosol. glycerol kinase (EC 2.7.1.30), encoded by ECDH1ME8569_3795.
- Glycerol 3-phosphate + H2O → Glycerol + Phosphate in the cytosol. glycerol-3-phosphatase (EC 3.1.3.2, 3.1.3.21), encoded by ECDH1ME8569_0775.
- H2O + NAD+ + Phenylacetaldehyde ⇌ 2 H+ + NADH + Phenylacetic acid in the cytosol. aldehyde dehydrogenase (phenylacetaldehyde, NAD) (EC 1.2.1.39, 1.2.1.5), encoded by ECDH1ME8569_1330.
- ATP + CoA + Phenylacetic acid → AMP + Phenylacetyl-CoA + Diphosphate in the cytosol. phenylacetate-CoA ligase (EC 6.2.1.30), encoded by ECDH1ME8569_1342.
- H+ + NADPH + O2 + Phenylacetyl-CoA → H2O + NADP+ + Ring 1,2-epoxyphenylacetyl-CoA in the cytosol. ring 1,2-phenylacetyl-CoA epoxidase (NADPH), encoded by ECDH1ME8569_o0027 and ECDH1ME8569_1333 and ECDH1ME8569_1334 and ECDH1ME8569_1335 and ECDH1ME8569_1336.
- Ring 1,2-epoxyphenylacetyl-CoA ⇌ 2-oxepin-2(3H)-ylideneacetyl-CoA in the cytosol. ring 1,2-epoxyphenylacetyl-CoA isomerase (oxepin-CoA forming), encoded by ECDH1ME8569_1338.
- 2-oxepin-2(3H)-ylideneacetyl-CoA + 2 H2O + NADP+ → 3-oxo-5,6-dehydrosuberyl-CoA + 2 H+ + NADPH in the cytosol. oxepin-CoA hydrolase/ 3-oxo-5,6-dehydrosuberyl-CoA semialdehyde dehydrogenase (NADP+), encoded by ECDH1ME8569_1332.
- 3-oxo-5,6-dehydrosuberyl-CoA + CoA → 2,3-dehydroadipyl-CoA + Acetyl-CoA in the cytosol. 3-oxo-5,6-dehydrosuberyl-CoA thiolase (EC 2.3.1.223), encoded by ECDH1ME8569_1338 and ECDH1ME8569_1341.
- 2,3-dehydroadipyl-CoA + H2O ⇌ (3S)-3-Hydroxyadipyl-CoA in the cytosol. 2,3-dehydroadipyl-CoA hydratase (EC 4.2.1.17), encoded by ECDH1ME8569_1337.
- (3S)-3-Hydroxyadipyl-CoA + NAD+ ⇌ H+ + NADH + 3-Oxoadipyl-CoA in the cytosol. 3-hydroxyadipyl-CoA dehydrogenase (NAD+) (EC 1.1.1.157, 1.1.1.35), encoded by ECDH1ME8569_1339.
- Acetoacetate + Acetyl-CoA → Acetoacetyl-CoA + Acetate in the cytosol. acetyl-CoA:acetoacetyl-CoA transferase (EC 2.8.3.8, 2.8.3.9), encoded by ECDH1ME8569_2156 and ECDH1ME8569_2157.
- Acetyl-CoA + Butyrate (n-C4:0) → Acetate + Butanoyl-CoA in the cytosol. Acetyl-CoA:butyrate-CoA transferase (EC 2.8.3.8), encoded by ECDH1ME8569_2156 and ECDH1ME8569_2157.
- Acetyl-CoA + Hexanoate (n-C6:0) → Acetate + Hexanoyl-CoA (n-C6:0CoA) in the cytosol. Acetyl-CoA:hexanoate-CoA transferase (EC 2.8.3.8), encoded by ECDH1ME8569_2156 and ECDH1ME8569_2157.
- H2O + NADP+ + Propanal → 2 H+ + NADPH + Propionate (n-C3:0) in the cytosol. aldehyde dehydrogenase (propanal, NADP), encoded by ECDH1ME8569_3470.
- Butanal + H2O + NAD+ → Butyrate (n-C4:0) + 2 H+ + NADH in the cytosol. aldehyde dehydrogenase (butanal, NAD), no gene assigned.
- D-Allose + ATP → ADP + D-Allose 6-phosphate + H+ in the cytosol. Allose kinase (EC 2.7.1.55), encoded by ECDH1ME8569_3943.
- D-Allose 6-phosphate ⇌ Allulose 6-phosphate in the cytosol. Allose 6-phosphate isomerase (EC 5.3.1.6), encoded by ECDH1ME8569_3949.
- Allantoate + 2 H2O + 2 H+ → CO2 + 2 Ammonium + (-)-Ureidoglycolate in the cytosol. allantoate amidohydrolase (EC 3.5.3.9), encoded by ECDH1ME8569_0500.
- NAD+ + (-)-Ureidoglycolate → H+ + NADH + Oxalureate in the cytosol. ureidoglycolate dehydrogenase (EC 1.1.1.154, 1.1.1.350), encoded by ECDH1ME8569_0501.
- D-Altronate → 2-Dehydro-3-deoxy-D-gluconate + H2O in the cytosol. altronate hydrolase (EC 4.2.1.7), encoded by ECDH1ME8569_2986.
- 2-Dehydro-3-deoxy-D-gluconate + ATP → 2-Dehydro-3-deoxy-D-gluconate 6-phosphate + ADP + H+ in the cytosol. 2-dehydro-3-deoxygluconokinase (EC 2.7.1.178, 2.7.1.45), encoded by ECDH1ME8569_3405.
- L-Arabinose ⇌ L-Ribulose in the cytosol. L-arabinose isomerase (EC 5.3.1.4, 5.3.1.5), encoded by ECDH1ME8569_0061.
- ATP + L-Ribulose → ADP + H+ + L-Ribulose 5-phosphate in the cytosol. L-ribulokinase (L-ribulose) (EC 2.7.1.16), encoded by ECDH1ME8569_0062.
- L-Ribulose 5-phosphate ⇌ D-Xylulose 5-phosphate in the cytosol. L-ribulose-phosphate 4-epimerase (EC 5.1.3.4), encoded by ECDH1ME8569_4055 or ECDH1ME8569_3464 or ECDH1ME8569_0060.
- L-ascorbate-6-phosphate + H2O → 3-keto-L-gulonate-6-phosphate + H+ in the cytosol. L-ascorbate 6-phosphate lactonase (EC 3.1.1, 3.1.1.-), encoded by ECDH1ME8569_4049.
- 3-keto-L-gulonate-6-phosphate + H+ → CO2 + L-Xylulose 5-phosphate in the cytosol. 3-keto-L-gulonate 6-phosphate decarboxylase (EC 4.1.1.85), encoded by ECDH1ME8569_4053 or ECDH1ME8569_3462.
- L-Xylulose 5-phosphate → L-Ribulose 5-phosphate in the cytosol. L-xylulose 5-phosphate 3-epimerase (EC 5.-.-.-, 5.1.3.22), encoded by ECDH1ME8569_4054.
- trans-Cinnamate + H+ + NADH + O2 → cis-3-(3-carboxyethenyl)-3,5-cyclohexadiene-1,2-diol + NAD+ in the cytosol. Cinnamate dioxygenase (EC 1.14.12.19), encoded by ECDH1ME8569_2465 and ECDH1ME8569_2466 and ECDH1ME8569_2467 and ECDH1ME8569_2469.
- cis-3-(3-carboxyethenyl)-3,5-cyclohexadiene-1,2-diol + NAD+ → 2,3-dihydroxicinnamic acid + H+ + NADH in the cytosol. 2,3-dihydroxycinnamate dehydrogenase (EC 1.3.1.87), encoded by ECDH1ME8569_2468.
- Cytidine + H2O → Cytosine + D-Ribose in the cytosol. Cytidine hydrolase (EC 3.2.2.3, 3.2.2.8), encoded by ECDH1ME8569_2098 or ECDH1ME8569_0620 or ECDH1ME8569_0027.
- 2,3-diaminopropionate + H2O → 2 Ammonium + Pyruvate in the cytosol. 2,3-diaminopropionate amonnia lyase (EC 4.3.1.15), encoded by ECDH1ME8569_2774.
- diacetylchitobiose-6-phosphate + H2O → N-Acetyl-D-glucosamine 6-phosphate + N-Acetyl-D-glucosamine in the cytosol. diacetylchitobiose-6-phosphate hydrolase, encoded by ECDH1ME8569_1678.
- 6,7-Dihydropteridine + 3 H+ + NADPH → NADP+ + 5,6,7,8-tetrahydropteridine in the cytosol. dihydropteridine reductase (EC 1.5.1.34), encoded by ECDH1ME8569_0546. Closed in the default model.
- 6,7-Dihydropteridine + 3 H+ + NADH → NAD+ + 5,6,7,8-tetrahydropteridine in the cytosol. dihydropteridine reductase (NADH) (EC 1.5.1.34), encoded by ECDH1ME8569_0546. Closed in the default model.
- 2,5-diketo-D-gluconate + H+ + NADPH → 2-Dehydro-L-gulonate + NADP+ in the cytosol. 2,5-diketo-D-gluconate reductase, encoded by ECDH1ME8569_0195 or ECDH1ME8569_2910.
- 2-Dehydro-L-gulonate + H+ + NADH → D-Gluconate + NAD+ in the cytosol. 2-Dehydro-L-gulonate reductase to gluconate (NADH), encoded by ECDH1ME8569_3432.
- 5-Dehydro-D-gluconate + H+ + NADPH ⇌ D-Gluconate + NADP+ in the cytosol. 5-dehydro-D-gluconate reductase (EC 1.1.1, 1.1.1.69), encoded by ECDH1ME8569_4120.
- ATP + D-Gluconate → 6-Phospho-D-gluconate + ADP + H+ in the cytosol. gluconokinase (EC 2.7.1.12), encoded by ECDH1ME8569_4122 or ECDH1ME8569_3314.
- 2-Dehydro-L-gulonate + H+ + NADPH → D-Gluconate + NADP+ in the cytosol. 2-Dehydro-L-gulonate reductase to gluconate (NADPH), encoded by ECDH1ME8569_3432.
- 2-Dehydro-L-gulonate + H+ + NADH → L-Idonate + NAD+ in the cytosol. 2-dehydro-L-gulonate reductase (NADH), encoded by ECDH1ME8569_3432.
- 5-Dehydro-D-gluconate + H+ + NADH ⇌ L-Idonate + NAD+ in the cytosol. L-idonate 5-dehydrogenase (EC 1.1.1.264, 1.1.1.366), encoded by ECDH1ME8569_4121.
- 2-Dehydro-L-gulonate + H+ + NADPH → L-Idonate + NADP+ in the cytosol. 2-dehydro-L-gulonate reductase (NADPH), encoded by ECDH1ME8569_3432.
- 2,5-diketo-D-gluconate + H+ + NADH → 5-Dehydro-D-gluconate + NAD+ in the cytosol. 2,5-diketo-D-gluconate reductase (NADH), encoded by ECDH1ME8569_3432.
- 5-Dehydro-D-gluconate + H+ + NADPH → L-Idonate + NADP+ in the cytosol. L-indonate 5-dehydrogenase (NADP) (EC 1.1.1.264), encoded by ECDH1ME8569_4121.
- 2,5-diketo-D-gluconate + H+ + NADPH → 5-Dehydro-D-gluconate + NADP+ in the cytosol. 2,5-diketo-D-gluconate reductase (NADPH) (EC 1.1.1, 1.1.1.215), encoded by ECDH1ME8569_3432.
- 2,3-Dioxo-L-gulonate + H+ + NADH → 3-Dehydro-L-gulonate + NAD+ in the cytosol. 2,3 dioxo-L-gulonate reductase (EC 1.1.1.130), encoded by ECDH1ME8569_3456.
- 3-Dehydro-L-gulonate + ATP → 3-keto-L-gulonate-6-phosphate + ADP + H+ in the cytosol. 3-keto-L-gulonate kinase (EC 2.7.1.53), encoded by ECDH1ME8569_3461.
- D-tartrate → H2O + Oxaloacetate in the cytosol. D(-)-tartrate dehydratase (EC 4.2.1.81), encoded by ECDH1ME8569_1555.
- L-Fucose ⇌ L-fuculose in the cytosol. L-fucose isomerase (EC 5.3.1.3), encoded by ECDH1ME8569_2712.
- ATP + L-fuculose → ADP + L-Fuculose 1-phosphate + H+ in the cytosol. L-fuculokinase (EC 2.7.1.51), encoded by ECDH1ME8569_2713.
- ATP + D-Fructose 1-phosphate → ADP + D-Fructose 1,6-bisphosphate + H+ in the cytosol. fructose-1-phosphate kinase (EC 2.7.1.56), encoded by ECDH1ME8569_2104.
- psicoselysine ⇌ fructoselysine in the cytosol. fructoselysine 3-epimerase, encoded by ECDH1ME8569_3252.
- ATP + fructoselysine → ADP + fructoselysine Phosphate + H+ in the cytosol. Fructoselysine Kinase, encoded by ECDH1ME8569_3253.
- Glycerol 2-phosphate + H2O → Glycerol + Phosphate in the cytosol. glycerol-2-phosphate phosphatase (EC 3.1.3.19), encoded by ECDH1ME8569_2460.
- Glycerol 2-phosphate + H2O → Glycerol + Phosphate in the periplasm. glycerol 2-phosphate phosphatase (periplasmic) (EC 3.1.3.19), encoded by ECDH1ME8569_3913.
- D-Galactarate → 5-Dehydro-4-deoxy-D-glucarate + H2O in the cytosol. galactarate dehydratase (EC 4.2.1.42), encoded by ECDH1ME8569_3019.
- 5-Dehydro-4-deoxy-D-glucarate → 2-Hydroxy-3-oxopropanoate + Pyruvate in the cytosol. 5-dehydro-4-deoxyglucarate aldolase (EC 4.1.2.20), encoded by ECDH1ME8569_3017.
- Hydroxypyruvate ⇌ 2-Hydroxy-3-oxopropanoate in the cytosol. hydroxypyruvate isomerase (EC 5.3.1.22), encoded by ECDH1ME8569_0492.
- 2-Hydroxy-3-oxopropanoate + H+ + NADH ⇌ (R)-Glycerate + NAD+ in the cytosol. tartronate semialdehyde reductase (EC 1.1.1, 1.1.1.60), encoded by ECDH1ME8569_0493 or ECDH1ME8569_3016.
- L-Galactonate + NAD+ → H+ + NADH + D-Tagaturonate in the cytosol. L-galactonate oxidoreductase (EC 1.1.1.), encoded by ECDH1ME8569_4215.
- D-Galacturonate ⇌ D-Tagaturonate in the cytosol. glucuronate isomerase (D-galacturonate) (EC 5.3.1.12), encoded by ECDH1ME8569_2987.
- D-Altronate + NAD+ ⇌ H+ + NADH + D-Tagaturonate in the cytosol. tagaturonate reductase (EC 1.1.1.58), encoded by ECDH1ME8569_1464.
- D-Galactonate → 2-Dehydro-3-deoxy-D-galactonate + H2O in the cytosol. galactonate dehydratase (EC 4.2.1.140, 4.2.1.6), encoded by ECDH1ME8569_3579.
- 2-Dehydro-3-deoxy-D-galactonate + ATP → 2-Dehydro-3-deoxy-D-galactonate 6-phosphate + ADP + H+ in the cytosol. 2-dehydro-3-deoxygalactonokinase (EC 2.7.1.178, 2.7.1.58), encoded by ECDH1ME8569_3581.
- beta D-Galactose → D-Galactose in the periplasm. aldose-1-epimerase (EC 5.1.3.3), encoded by ECDH1ME8569_0709.
- H2O + Melibiose → D-Galactose + D-Glucose in the cytosol. a-galactosidase (melibiose) (EC 3.2.1.22), encoded by ECDH1ME8569_3978.
- ATP + D-Galactose ⇌ ADP + alpha-D-Galactose 1-phosphate + H+ in the cytosol. galactokinase (EC 2.7.1.6), encoded by ECDH1ME8569_1982 or ECDH1ME8569_0710.
- D-Glucarate → 5-Dehydro-4-deoxy-D-glucarate + H2O in the cytosol. glucarate dehydratase (EC 4.2.1.40), encoded by ECDH1ME8569_2698 or ECDH1ME8569_2697.
- Galactitol 1-phosphate + NAD+ ⇌ H+ + NADH + D-Tagatose 6-phosphate in the cytosol. Galactitol-1-phosphate dehydrogenase (EC 1.1.1.251, 1.1.1.), encoded by ECDH1ME8569_2025.
- ATP + D-Tagatose 6-phosphate → ADP + H+ + D-Tagatose 1,6-biphosphate in the cytosol. Phosphofructokinase (EC 2.7.1.11, 2.7.1.144, 2.7.1.56), encoded by ECDH1ME8569_3785.
- D-Glucuronate ⇌ D-Fructuronate in the cytosol. glucuronate isomerase (D-glucuronate) (EC 5.3.1.12), encoded by ECDH1ME8569_2987.
- D-Mannonate + NAD+ ⇌ D-Fructuronate + H+ + NADH in the cytosol. Mannonate oxidoreductase (EC 1.1.1.57), encoded by ECDH1ME8569_4181.
- H+ + Hydroxypyruvate + NADH → (R)-Glycerate + NAD+ in the cytosol. Hydroxypyruvate reductase (NADH) (EC 1.1.1.26, 1.1.1.29, 1.1.1.81), encoded by ghrA or ECDH1ME8569_3432.
- H+ + Hydroxypyruvate + NADPH → (R)-Glycerate + NADP+ in the cytosol. Hydroxypyruvate reductase (NADPH) (EC 1.1.1, 1.1.1.79, 1.1.1.81), encoded by ghrA or ECDH1ME8569_3432.
- H2O + Lactose → D-Galactose + D-Glucose in the cytosol. b-galactosidase (EC 3.2.1.108, 3.2.1.23), encoded by ECDH1ME8569_0331.
- H2O + Lactose → D-Galactose + D-Glucose in the periplasm. b-galactosidase (EC 3.2.1.108, 3.2.1.23), encoded by ECDH1ME8569_2068.
- L-Lyxose → L-Xylulose in the cytosol. Lyxose isomerase (EC 5.3.1.-), encoded by ECDH1ME8569_3773.
- ATP + L-Xylulose → ADP + H+ + L-Xylulose 5-phosphate in the cytosol. L-xylulokinase (EC 2.7.1.53), encoded by ECDH1ME8569_0062 or ECDH1ME8569_3461.
- D-Malate + NAD+ → CO2 + NADH + Pyruvate in the cytosol. malate decarboxylating oxidoreductase (decarboxylating) (EC 1.1.1.83), encoded by ECDH1ME8569_1744.
- H2O + 2(alpha-D-Mannosyl-6-phosphate)-D-glycerate → (R)-Glycerate + D-Mannose 6-phosphate in the cytosol. 2-O-alpha-mannosyl-6-phosphate-D-glycerate hydrolase (EC 3.2.1.170), encoded by ECDH1ME8569_0690.
- H2O + D-Mannose 6-phosphate → D-Mannose + Phosphate in the cytosol. mannose 6-phosphate phosphatase, encoded by ECDH1ME8569_0775.
- ATP + D-Mannose → ADP + H+ + D-Mannose 6-phosphate in the cytosol. hexokinase (D-mannose:ATP) (EC 2.7.1.1, 2.7.1.7), no gene assigned.
- D-Mannose 1-phosphate ⇌ D-Mannose 6-phosphate in the cytosol. phosphomannomutase (EC 5.4.2.8), encoded by ECDH1ME8569_1985.
- D-Mannonate → 2-Dehydro-3-deoxy-D-gluconate + H2O in the cytosol. D-mannonate hydrolyase (EC 4.2.1.8), encoded by ECDH1ME8569_4180.
- 2-Oxobutanoate + CoA → Formate + Propanoyl-CoA in the cytosol. 2-Oxobutanoate formate lyase (EC 2.3.1, 2.3.1.54), encoded by ((ECDH1ME8569_0853 and ECDH1ME8569_0854) and ECDH1ME8569_2506) or (ECDH1ME8569_0853 and ECDH1ME8569_0854) or (ECDH1ME8569_0853 and ECDH1ME8569_3007).
- Formyl-CoA + Oxalate ⇌ Formate + Oxalyl-CoA in the cytosol. Formyl-CoA Transferase (EC 2.8.3.16), encoded by ECDH1ME8569_2313.
- H+ + Oxalyl-CoA → CO2 + Formyl-CoA in the cytosol. Oxalyl-CoA decarboxylase (EC 4.1.1.8), encoded by ECDH1ME8569_2312.
- 2-Phosphoglycolate + H2O → Glycolate + Phosphate in the cytosol. Phosphoglycolate phosphatase (EC 3.1.3.18), encoded by ECDH1ME8569_3264.
- Glycolate + Ubiquinone-8 → Glyoxylate + Ubiquinol-8 in the cytosol. Glycolate oxidase, encoded by ECDH1ME8569_2879 and ECDH1ME8569_2877 and ECDH1ME8569_2878.
- Glycolate + Menaquinone 8 → Glyoxylate + Menaquinol 8 in the cytosol. Glycolate oxidase, encoded by ECDH1ME8569_2879 and ECDH1ME8569_2877 and ECDH1ME8569_2878.
- 2-Demethylmenaquinone 8 + Glycolate → 2-Demethylmenaquinol 8 + Glyoxylate in the cytosol. Glycolate oxidase, encoded by ECDH1ME8569_2879 and ECDH1ME8569_2877 and ECDH1ME8569_2878.
- 6 H2O + myo-Inositol hexakisphosphate → myo-Inositol + 6 Phosphate in the periplasm. Phytase (periplasm), encoded by ECDH1ME8569_0932.
- 2-Deoxy-D-ribose 1-phosphate ⇌ 2-Deoxy-D-ribose 5-phosphate in the cytosol. phosphopentomutase 2 (deoxyribose) (EC 5.4.2.7), encoded by ECDH1ME8569_4239.
- 2-Deoxy-D-ribose 5-phosphate → Acetaldehyde + Glyceraldehyde 3-phosphate in the cytosol. deoxyribose-phosphate aldolase (EC 4.1.2.4), encoded by ECDH1ME8569_4237.
- H+ + NADH + O2 + Phenylpropanoate → cis-3-(3-carboxyethyl)-3,5-cyclohexadiene-1,2-diol + NAD+ in the cytosol. Phenylpropanoate Dioxygenase (EC 1.14.12.19), encoded by ECDH1ME8569_2465 and ECDH1ME8569_2466 and ECDH1ME8569_2467 and ECDH1ME8569_2469.
- cis-3-(3-carboxyethyl)-3,5-cyclohexadiene-1,2-diol + NAD+ → 3-(2,3-Dihydroxyphenyl)propanoate + H+ + NADH in the cytosol. 2,3-dihydroxyphenylpropionate dehydrogenase (EC 1.3.1.87), encoded by ECDH1ME8569_2468.
- ATP + alpha-D-Ribose 1-phosphate → ADP + H+ + D-Ribose 1,5-bisphosphate in the cytosol. ribose 1-phosphokinase, no gene assigned.
- ATP + D-Ribose 1,5-bisphosphate → ADP + 5-Phospho-alpha-D-ribose 1-diphosphate in the cytosol. ribose-1,5-bisphosphokinase (EC 2.7.4.23), encoded by ECDH1ME8569_3953.
- H2O + alpha-D-Ribose 5-phosphate → Phosphate + D-Ribose in the periplasm. ribose 5-phosphate phosphatase, encoded by ECDH1ME8569_3913.
- L-Rhamnose ⇌ L-Rhamnulose in the cytosol. L-rhamnose isomerase (EC 5.3.1.14), encoded by ECDH1ME8569_3773.
- ATP + L-Rhamnulose → ADP + H+ + L-Rhamnulose 1-phosphate in the cytosol. rhamnulokinase (EC 2.7.1.5), encoded by ECDH1ME8569_3774.
- L-tartrate → H2O + Oxaloacetate in the cytosol. L(+)-tartrate dehydratase (EC 4.2.1.32), encoded by ECDH1ME8569_2958 and ECDH1ME8569_o0061.
- 2-Oxoglutarate + O2 + Taurine → Aminoacetaldehyde + CO2 + H+ + Sulfite + Succinate in the cytosol. Taurine dioxygenase (EC 1.14.11.17), encoded by ECDH1ME8569_0355.
- H2O + Trehalose → 2 D-Glucose in the periplasm. alpha,alpha-trehalase (periplasm) (EC 3.2.1.28), encoded by ECDH1ME8569_1136.
- H2O + UDP-N-acetyl-D-galactosamine → N-Acetyl-D-galactosamine 1-phosphate + 2 H+ + UMP in the periplasm. UDP-N-acetyl-D-galactosamine pyrophosphohydrolase (periplasm) (EC 3.6.1.45), encoded by ECDH1ME8569_0464.
- N-Acetyl-D-galactosamine 1-phosphate + H2O → N-Acetyl-D-galactosamine + Phosphate in the periplasm. N-acetyl-D-galactosamine 1-phosphatase (periplasm) (EC 3.1.3.10), no gene assigned.
- H2O + UDP-N-acetyl-D-glucosamine → N-Acetyl-D-glucosamine 1-phosphate + 2 H+ + UMP in the periplasm. UDP-N-acetyl-D-glucosamine pyrophosphohydrolase (periplasm) (EC 3.6.1.45), encoded by ECDH1ME8569_0464.
- N-Acetyl-D-glucosamine 1-phosphate + H2O → N-Acetyl-D-glucosamine + Phosphate in the periplasm. N-acetyl-D-glucosamine 1-phosphatase (periplasm) (EC 3.1.3.10), no gene assigned.
- H2O + UDPgalactose → alpha-D-Galactose 1-phosphate + 2 H+ + UMP in the periplasm. UDPgalactose pyrophosphohydrolase (EC 3.6.1.45), encoded by ECDH1ME8569_0464.
- alpha-D-Galactose 1-phosphate + H2O → D-Galactose + Phosphate in the periplasm. D-galactose 1-phosphatase (EC 3.1.3.94), encoded by ECDH1ME8569_0956.
- H2O + UDPglucose → D-Glucose 1-phosphate + 2 H+ + UMP in the periplasm. UDPglucose pyrophosphohydrolase (EC 3.6.1.45, 3.6.1.8, 3.6.1.9), encoded by ECDH1ME8569_0464.
- H2O + UDP-D-glucuronate → D-Glucuronate 1-phosphate + 2 H+ + UMP in the periplasm. UDP-D-glucuronate pyrophosphohydrolase (periplasm), encoded by ECDH1ME8569_0464.
- D-Glucuronate 1-phosphate + H2O → D-Glucuronate + Phosphate in the periplasm. Glucuronate 1-phosphate phosphatase (periplasm), no gene assigned.
- H2O + Uridine → D-Ribose + Uracil in the cytosol. Uridine hydrolase (EC 3.2.2.3), encoded by ECDH1ME8569_2098 or ECDH1ME8569_0620 or ECDH1ME8569_0027.
- D-Xylose ⇌ D-Xylulose in the cytosol. xylose isomerase (EC 5.3.1.5), encoded by ECDH1ME8569_3446.
- ATP + D-Xylulose → ADP + H+ + D-Xylulose 5-phosphate in the cytosol. xylulokinase (EC 2.7.1.17), encoded by ECDH1ME8569_0062 or ECDH1ME8569_3445.
- ATP + D-Tagatose-1-phosphate → ADP + H+ + D-Tagatose 1,6-biphosphate in the cytosol. D Tagatose 1 phosphate kinase, encoded by EcDH1_1919.
- chitobiose-6-phosphate + H2O → N-Acetyl-D-glucosamine 6-phosphate + N-Acetyl-D-glucosamine in the cytosol. chitobiose-6-phosphate hydrolase, encoded by EcDH1_1908. Closed in the default model.
- D-Arabinose ⇌ D-Ribulose in the cytosol. L-fucose isomerase (EC 5.3.1.3), encoded by EcDH1_0886.
- N Acetyl D galactosamine 6 phosphate → D-Tagatose 6-phosphate in the cytosol. Galactosamine-6-phosphate isomerase, encoded by EcDH1_0564.
- gamma-glutamyl-gamma-butyraldehyde + H2O + NADP+ ⇌ gamma-glutamyl-gamma aminobutyric acid + 2 H+ + NADPH in the cytosol. gamma-glutamyl-gamma aminobutyric acid dehydrogenase (EC 1.2.1.-), encoded by ECDH1ME8569_1242.
- gamma-glutamyl-gamma aminobutyric acid + H2O → 4-Aminobutanoate + L-Glutamate in the cytosol. gamma-glutamyl-gamma-aminobutyric acid hydrolase (EC 3.5.1.94), encoded by ECDH1ME8569_1240.
- ATP + L-Glutamate + Putrescine → ADP + gamma-glutamyl-putrescine + H+ + Phosphate in the cytosol. gamma glutamyl putrescine synthase (EC 6.3.1.11), encoded by ECDH1ME8569_1239.
- gamma-glutamyl-putrescine + H2O + O2 → gamma-glutamyl-gamma-butyraldehyde + Hydrogen peroxide + Ammonium in the cytosol. gamma glutamyl putrescine oxidase, encoded by ECDH1ME8569_1243.